# Biosynthesis of secondary metabolites - Protobothrops mucrosquamatus (Taiwan habu) (part 2 of 3)
KEGG pathway pmur01110
Organism: Protobothrops mucrosquamatus (Taiwan habu) (Eukaryotes > Animals > Reptiles > Squamata)
Projected from a reference pathway through KEGG orthologs, so not all of it need apply to this organism.

[Further reactions]
* (9Z,12Z,15Z)-Octadecatrienoic acid <=> Stearidonic acid. (9Z,12Z,15Z)-Octadecatrienoic acid + Reduced acceptor + Oxygen <=> Stearidonic acid + Acceptor + 2 H2O (R07861, EC 1.14.19.-). Catalysed by acyl-CoA 6-desaturase (Delta-6 desaturase): 107300095.
* L-Aspartate <=> Oxaloacetate. L-Aspartate + 2-Oxoglutarate <=> Oxaloacetate + L-Glutamate (R00355, EC 2.6.1.1). Catalysed by aspartate aminotransferase, cytoplasmic: GOT1, GOT1L1; aspartate aminotransferase, mitochondrial: GOT2.
* Pyruvate <=> Phosphoenolpyruvate. ATP + Pyruvate <=> ADP + Phosphoenolpyruvate (R00200, EC 2.7.1.40). Catalysed by pyruvate kinase: PKM (107297915), 107301553; pyruvate kinase isozymes R/L: PKLR (107297021).
* Pyruvate <=> Acetyl-CoA. Pyruvate + CoA + NAD+ <=> Acetyl-CoA + CO2 + NADH + H+ (R00209, EC 1.2.1.104). Catalysed by pyruvate dehydrogenase E1 component subunit alpha: PDHA1 (107295966); pyruvate dehydrogenase E1 component subunit beta: PDHB (107296582); dihydrolipoyl dehydrogenase: DLD; pyruvate dehydrogenase E2 component (dihydrolipoyllysine-residue acetyltransferase): DLAT (107284503).
* Oxaloacetate <=> Phosphoenolpyruvate. GTP + Oxaloacetate <=> GDP + Phosphoenolpyruvate + CO2 (R00431, EC 4.1.1.32). Catalysed by phosphoenolpyruvate carboxykinase (GTP): 107292144, PCK2 (107293099).
* Oxaloacetate <=> Phosphoenolpyruvate. ITP + Oxaloacetate <=> IDP + Phosphoenolpyruvate + CO2 (R00726, EC 4.1.1.32). Catalysed by phosphoenolpyruvate carboxykinase (GTP): 107292144, PCK2.
* Sinapyl alcohol <=> Syringyl lignin (R03919, EC 1.11.1.7). Catalysed by peroxiredoxin 6: PRDX6 (107302853).
* 3,4-Dihydroxy-L-phenylalanine <=> Dopamine. 3,4-Dihydroxy-L-phenylalanine <=> Dopamine + CO2 (R02080, EC 4.1.1.28). Catalysed by aromatic-L-amino-acid/L-tryptophan decarboxylase: DDC.
* Dopamine <=> 3,4-Dihydroxyphenylacetaldehyde. Dopamine + H2O + Oxygen <=> 3,4-Dihydroxyphenylacetaldehyde + Ammonia + Hydrogen peroxide (R04300, EC 1.4.3.21, 1.4.3.4). Catalysed by monoamine oxidase: MAOB (107297272), 107297273; primary-amine oxidase: 107285918, 107285919, 107288045, 107288048, 107288056.
* L-Tyrosine <=> 3-(4-Hydroxyphenyl)pyruvate. L-Tyrosine + H2O + Oxygen <=> 3-(4-Hydroxyphenyl)pyruvate + Ammonia + Hydrogen peroxide (R00729, EC 1.4.3.2). Catalysed by L-amino-acid oxidase: 107289616, 107292853.
* L-Tyrosine <=> 3,4-Dihydroxy-L-phenylalanine. L-Tyrosine + Oxygen <=> 3,4-Dihydroxy-L-phenylalanine + H2O (R00731, EC 1.14.18.1). Catalysed by tyrosinase: TYR (107286363).
* L-Tyrosine <=> 3-(4-Hydroxyphenyl)pyruvate. L-Tyrosine + 2-Oxoglutarate <=> 3-(4-Hydroxyphenyl)pyruvate + L-Glutamate (R00734, EC 2.6.1.1, 2.6.1.5). Catalysed by tyrosine aminotransferase: TAT; aspartate aminotransferase, cytoplasmic: GOT1, GOT1L1; aspartate aminotransferase, mitochondrial: GOT2.
* L-Tyrosine <=> Tyramine. L-Tyrosine <=> Tyramine + CO2 (R00736, EC 4.1.1.28). Catalysed by aromatic-L-amino-acid/L-tryptophan decarboxylase: DDC.
* Tyramine <=> Dopamine. Tyramine + Oxygen + NADH + H+ <=> Dopamine + NAD+ + H2O (R02383, EC 1.14.18.1). Catalysed by tyrosinase: TYR.
* L-Tyrosine <=> 3,4-Dihydroxy-L-phenylalanine. L-Tyrosine + Tetrahydrobiopterin + Oxygen <=> 3,4-Dihydroxy-L-phenylalanine + 4a-Hydroxytetrahydrobiopterin (R07212, EC 1.14.16.2). Catalysed by tyrosine 3-monooxygenase: 107289468, TH (107294041).
* Coniferyl alcohol <=> Guaiacyl lignin (R02596, EC 1.11.1.7). Catalysed by peroxiredoxin 6: PRDX6.
* 4-Coumaryl alcohol <=> p-Hydroxyphenyl lignin (R04007, EC 1.11.1.7). Catalysed by peroxiredoxin 6: PRDX6.
* Dimethylallyl diphosphate <=> tRNA containing 6-isopentenyladenosine. Dimethylallyl diphosphate + tRNA adenine <=> Diphosphate + tRNA containing 6-isopentenyladenosine (R01122, EC 2.5.1.75). Catalysed by tRNA dimethylallyltransferase: TRIT1 (107283700).
* Menaquinone <=> Menaquinol. Menaquinone + H+ + NADH <=> Menaquinol + NAD+ (R02964, EC 1.6.5.2). Catalysed by NAD(P)H dehydrogenase (quinone): NQO1 (107283550).
* Menaquinol <=> 2,3-Epoxymenaquinone. 2,3-Epoxymenaquinone + Gla protein + H2O <=> Menaquinol + Gla protein precursor + CO2 + Oxygen (R09991, EC 4.1.1.90). Catalysed by vitamin K-dependent gamma-carboxylase: GGCX (107283246).
* Menaquinone <=> 2,3-Epoxymenaquinone. 2,3-Epoxymenaquinone + Dithiothreitol <=> Menaquinone + Oxidized dithiothreitol + H2O (R09992, EC 1.17.4.4). Catalysed by vitamin-K-epoxide reductase (warfarin-sensitive): VKORC1L1 (107287076), 107294319, 107299076.
* Phylloquinol <=> Phylloquinone. Phylloquinone + NADH + H+ <=> Phylloquinol + NAD+ (R03816, EC 1.6.5.2). Catalysed by NAD(P)H dehydrogenase (quinone): NQO1.
* Phylloquinone <=> Vitamin K1 epoxide. Phylloquinone + Oxidized dithiothreitol + H2O <=> Vitamin K1 epoxide + Dithiothreitol (R03511, EC 1.17.4.4). Catalysed by vitamin-K-epoxide reductase (warfarin-sensitive): VKORC1L1, 107294319, 107299076.
* Phylloquinol <=> Vitamin K1 epoxide. Gla protein + Vitamin K1 epoxide + H2O <=> Gla protein precursor + Phylloquinol + CO2 + Oxygen (R05144, EC 4.1.1.90). Catalysed by vitamin K-dependent gamma-carboxylase: GGCX.
* L-Histidine <=> Histamine. L-Histidine <=> Histamine + CO2 (R01167, EC 4.1.1.22). Catalysed by histidine decarboxylase: HDC (107302508).
* 2-Oxoglutarate <=> Succinyl-CoA. 2-Oxoglutarate + CoA + NAD+ <=> Succinyl-CoA + CO2 + NADH + H+ (R08549, EC 1.2.1.105). Catalysed by 2-oxoglutarate dehydrogenase E1 component: OGDHL (107293835), OGDH (107297456); dihydrolipoyl dehydrogenase: DLD; 2-oxoglutarate dehydrogenase E2 component (dihydrolipoamide succinyltransferase): DLST (107293078).
* L-Glutamate <=> L-Glutamyl 5-phosphate. ATP + L-Glutamate <=> ADP + L-Glutamyl 5-phosphate (R00239, EC 2.7.2.11). Catalysed by delta-1-pyrroline-5-carboxylate synthetase: ALDH18A1 (107287724).
* Uroporphyrinogen I <=> Coproporphyrinogen I. Uroporphyrinogen I <=> Coproporphyrinogen I + 4 CO2 (R04972, EC 4.1.1.37). Catalysed by uroporphyrinogen decarboxylase: UROD.
* Coproporphyrinogen III <=> Coproporphyrin III. Coproporphyrinogen III + 3 Oxygen <=> Coproporphyrin III + 3 Hydrogen peroxide (R04178, EC 1.3.3.15). Catalysed by protoporphyrinogen/coproporphyrinogen III oxidase: PPOX.
* Heme <=> Biliverdin. Heme + 3 [Reduced NADPH---hemoprotein reductase] + 3 Oxygen <=> Biliverdin + CO + Fe2+ + 3 [Oxidized NADPH---hemoprotein reductase] + 3 H2O (R00311, EC 1.14.14.18). Catalysed by heme oxygenase 1: HMOX1 (107302627); heme oxygenase 2: HMOX2 (107283999).
* Heme <=> Heme O. Heme + H2O + trans,trans-Farnesyl diphosphate <=> Heme O + Diphosphate (R07411, EC 2.5.1.141). Catalysed by heme o synthase: 107289572.
* Heme O <=> Heme A. Heme O + H2O + 2 Acceptor <=> Heme A + 2 Reduced acceptor (R07412, EC 1.17.99.9). Catalysed by heme a synthase: COX15 (107287730).
* 3-Phospho-D-glycerate <=> 3-Phospho-D-glyceroyl phosphate. ATP + 3-Phospho-D-glycerate <=> ADP + 3-Phospho-D-glyceroyl phosphate (R01512, EC 2.7.2.3). Catalysed by phosphoglycerate kinase: PGK1 (107284626).
* 3-Phospho-D-glycerate <=> 3-Phosphonooxypyruvate. 3-Phospho-D-glycerate + NAD+ <=> 3-Phosphonooxypyruvate + NADH + H+ (R01513, EC 1.1.1.95). Catalysed by D-3-phosphoglycerate dehydrogenase / 2-oxoglutarate reductase: PHGDH (107290842).
* L-Serine <=> Pyruvate. L-Serine <=> Pyruvate + Ammonia (R00220, EC 4.3.1.17, 4.3.1.19). Catalysed by threonine dehydratase: 107297764; L-serine/L-threonine ammonia-lyase: SDSL (107298897), 107298898.
* L-Serine <=> O-Phospho-L-serine. O-Phospho-L-serine + H2O <=> L-Serine + Orthophosphate (R00582, EC 3.1.3.3). Catalysed by phosphoserine phosphatase: PSPH (107288577).
* O-Phospho-L-serine <=> 3-Phosphonooxypyruvate. O-Phospho-L-serine + 2-Oxoglutarate <=> 3-Phosphonooxypyruvate + L-Glutamate (R04173, EC 2.6.1.52). Catalysed by phosphoserine aminotransferase: PSAT1 (107284527).
* L-Serine <=> L-Cysteine. L-Serine + Hydrogen sulfide <=> L-Cysteine + H2O (R00891, EC 4.2.1.22). Catalysed by cystathionine beta-synthase: CBS (107296833), 107300199.
* L-Serine <=> L-Cystathionine. L-Serine + L-Homocysteine <=> L-Cystathionine + H2O (R01290, EC 4.2.1.22). Catalysed by cystathionine beta-synthase: CBS, 107300199.
* L-Cystathionine <=> L-Cysteine. L-Cystathionine + H2O <=> L-Cysteine + Ammonia + 2-Oxobutanoate (R01001, EC 4.4.1.1). Catalysed by cystathionine gamma-lyase: CTH (107294130).
* L-Homocysteine <=> L-Methionine. 5-Methyltetrahydrofolate + L-Homocysteine <=> Tetrahydrofolate + L-Methionine (R00946, EC 2.1.1.13). Catalysed by 5-methyltetrahydrofolate--homocysteine methyltransferase: MTR (107290169).
* 2-Oxo-5-methylthiopentanoic acid <=> Homomethionine. 2-Oxo-5-methylthiopentanoic acid + L-Amino acid <=> Homomethionine + 2-Oxo acid (R08622, EC 2.6.1.-). Catalysed by branched-chain amino acid aminotransferase: BCAT2, BCAT1, 107298638.
* L-Homocysteine <=> L-Methionine. Betaine + L-Homocysteine <=> N,N-Dimethylglycine + L-Methionine (R02821, EC 2.1.1.5). Catalysed by betaine-homocysteine S-methyltransferase: 107287879.
* D-Glycerate <=> 2-Phospho-D-glycerate. D-Glycerate + ATP <=> 2-Phospho-D-glycerate + ADP (R08572, EC 2.7.1.165). Catalysed by glycerate 2-kinase: GLYCTK (107294767).
* 2-Phospho-D-glycerate <=> Phosphoenolpyruvate. 2-Phospho-D-glycerate <=> Phosphoenolpyruvate + H2O (R00658, EC 4.2.1.11). Catalysed by enolase 1/2/3: ENO3 (107285047), ENO2 (107285812), ENO1 (107292361); enolase 4: ENO4 (107286793).
* 2-Phospho-D-glycerate <=> 3-Phospho-D-glycerate (R01518, EC 5.4.2.11). Catalysed by 2,3-bisphosphoglycerate-dependent phosphoglycerate mutase: PGAM2 (107286246), PGAM1 (107294240); bisphosphoglycerate/phosphoglycerate mutase: BPGM (107294354).
* Ammonia <=> L-Glutamine. L-Glutamine + H2O <=> L-Glutamate + Ammonia (R00256, EC 3.5.1.2, 6.3.5.5). Catalysed by glutaminase: 107289219, GLS2 (107290945); carbamoyl-phosphate synthase / aspartate carbamoyltransferase / dihydroorotase: CAD.
* L-Proline <=> (S)-1-Pyrroline-5-carboxylate. L-Proline + NAD+ <=> (S)-1-Pyrroline-5-carboxylate + NADH + H+ (R01248, EC 1.5.1.2). Catalysed by pyrroline-5-carboxylate reductase: PYCR1 (107294409).
* L-Proline <=> (S)-1-Pyrroline-5-carboxylate. L-Proline + NADP+ <=> (S)-1-Pyrroline-5-carboxylate + NADPH + H+ (R01251, EC 1.5.1.2). Catalysed by pyrroline-5-carboxylate reductase: PYCR1.
* ATP + Glycerol <=> ADP + sn-Glycerol 3-phosphate (R00847, EC 2.7.1.30). Catalysed by glycerol kinase: GK (107284431).
* ATP + Glycerone <=> ADP + Glycerone phosphate (R01011, EC 2.7.1.29). Catalysed by triose/dihydroxyacetone kinase / FAD-AMP lyase (cyclizing): TKFC (107292666).
* ADP <=> ATP. ATP + H2O <=> ADP + Orthophosphate (R00086, EC 3.6.1.15, 3.6.1.5, 3.6.1.-). Catalysed by adenosinetriphosphatase: ENTPD2 (107297246); apyrase: ENTPD1 (107287727), ENTPD3 (107294053), ENTPD8 (107296781); nucleoside-triphosphatase: NTPCR (107291143).
* ATP + 1-Acylglycerol <=> ADP + 1-Acyl-sn-glycerol 3-phosphate (R02757, EC 2.7.1.94). Catalysed by acylglycerol kinase: AGK (107290163).
* Links 1-Acylglycerol and Glycerol. 1-Acylglycerol + H2O <=> Glycerol + Fatty acid (R01351, EC 3.1.1.23). Catalysed by acylglycerol lipase: 107302447; abhydrolase domain-containing protein 16A: ABHD16A (107293292).
* Links Glycerol and D-Glyceraldehyde. Glycerol + NAD+ <=> D-Glyceraldehyde + NADH + H+ (R01036, EC 1.1.1.21). Catalysed by aldehyde reductase: 107294356.
* Links D-Glyceraldehyde and D-Glycerate. D-Glyceraldehyde + NAD+ + H2O <=> D-Glycerate + NADH + H+ (R01752, EC 1.2.1.3). Catalysed by aldehyde dehydrogenase (NAD+): ALDH16A1, ALDH2, 107295857, 107298519; aldehyde dehydrogenase family 9 member A1: ALDH9A1; aldehyde dehydrogenase family 7 member A1: ALDH7A1.
* Links Glycerol and Triacylglycerol. Glycerol + Fatty acid <=> Triacylglycerol (R01350, EC 3.1.1.34). Catalysed by lipoprotein lipase: LPL (107286300).
* Links Triacylglycerol and 1,2-Diacyl-sn-glycerol. Triacylglycerol + H2O <=> 1,2-Diacyl-sn-glycerol + Fatty acid (R02250, EC 3.1.1.3). Catalysed by bile salt-stimulated lipase: CEL (107299324); patatin-like phospholipase domain-containing protein 3: 107297381; pancreatic triacylglycerol lipase: 107296427; pancreatic lipase-related protein 3: 107296425; patatin-like phospholipase domain-containing protein 2: PNPLA2 (107283959); hepatic triacylglycerol lipase: LIPC (107283129).
* 1,2-Diacyl-sn-glycerol <=> Phosphatidate. Phosphatidate + H2O <=> 1,2-Diacyl-sn-glycerol + Orthophosphate (R02239, EC 3.1.3.4). Catalysed by phospholipid phosphatase: PLPP3 (107286640), 107287995, PLPP1 (107294978), PLPP2 (107295330); phosphatidate phosphatase LPIN: LPIN3 (107287252), LPIN1 (107291720), LPIN2 (107294001); diacylglycerol diphosphate phosphatase / phosphatidate phosphatase: PLPP4 (107288607), PLPP5 (107295378).
* Phosphatidylserine <=> Phosphatidylethanolamine. Phosphatidylserine <=> Phosphatidylethanolamine + CO2 (R02055, EC 4.1.1.65). Catalysed by phosphatidylserine decarboxylase: PISD (107298188), 107301743.
* Phosphatidylethanolamine <=> Phosphatidate. Phosphatidylethanolamine + H2O <=> Ethanolamine + Phosphatidate (R02051, EC 3.1.4.4). Catalysed by phospholipase D1/2: PLD2 (107285044), PLD1 (107286542); phospholipase D3/4: PLD3 (107285680).
* Phosphatidate <=> CDP-diacylglycerol. CTP + Phosphatidate <=> Diphosphate + CDP-diacylglycerol (R01799, EC 2.7.7.41). Catalysed by phosphatidate cytidylyltransferase: CDS2 (107283409), CDS1 (107303189).
* Phosphatidylcholine <=> Phosphatidate. Phosphatidylcholine + H2O <=> Phosphatidate + Choline (R01310, EC 3.1.4.4). Catalysed by phospholipase D1/2: PLD2, PLD1; phospholipase D3/4: PLD3.
* Phosphatidate <=> 1-Acyl-sn-glycerol 3-phosphate. Phosphatidate + CoA <=> 1-Acyl-sn-glycerol 3-phosphate + Acyl-CoA (R02241, EC 2.3.1.51). Catalysed by lysophosphatidate acyltransferase: 107292850, AGPAT2 (107295289), AGPAT1 (107296716), 107303026; lysocardiolipin and lysophospholipid acyltransferase: LCLAT1 (107291899); lysophospholipid acyltransferase 1/2: MBOAT2 (107287632), MBOAT1 (107302573); lysophosphatidic acid acyltransferase / lysophosphatidylinositol acyltransferase: AGPAT3 (107293443), AGPAT4 (107295101).
* 1,2-Diacyl-sn-glycerol <=> Phosphatidate. ATP + 1,2-Diacyl-sn-glycerol <=> ADP + Phosphatidate (R02240, EC 2.7.1.107). Catalysed by diacylglycerol kinase (ATP): DGKH (107283186), DGKD (107285511), DGKG (107285879), DGKA (107287775), 107288186, DGKZ (107288588), DGKE (107288593), DGKQ (107291850), DGKI (107294179), 107303203.
* Links Triacylglycerol and 1,2-Diacyl-sn-glycerol. Triacylglycerol + CoA <=> 1,2-Diacyl-sn-glycerol + Acyl-CoA (R02251, EC 2.3.1.20). Catalysed by diacylglycerol O-acyltransferase 1: DGAT1 (107300055); diacylglycerol O-acyltransferase 2: 107299528; 2-acylglycerol O-acyltransferase 3: MOGAT3 (107285034).
* Phosphatidylcholine <=> (9Z,12Z,15Z)-Octadecatrienoic acid. Phosphatidylcholine + H2O <=> 1-Acyl-sn-glycero-3-phosphocholine + (9Z,12Z,15Z)-Octadecatrienoic acid (R07859, EC 3.1.1.4). Catalysed by secretory phospholipase A2: PLA2G12A (107283488), PLA2G10 (107283967), PLA2G3 (107285445), 107286464, 107287543, 107288271, PLA2G1B (107288814), 107291352, 107291353, 107291354, 107291355, 107291356, 107291370, PLA2G12B (107295794), 114922854, 114922855; phospholipase B1, membrane-associated: 107299525; cytosolic phospholipase A2: 107282383, PLA2G4A (107285159), 107287425, 107287426, 107287427, 107287428, 107287429, 107287430, 107287431, 107293326, 107293327, 107295750, 107295751, 107300179, 114922215; HRAS-like suppressor 3: 107293664, 107293665, 114923043, 114923310.
* Phosphatidylcholine <=> (9Z,12Z,15Z)-Octadecatrienoic acid. Phosphatidylcholine + H2O <=> 2-Acyl-sn-glycero-3-phosphocholine + (9Z,12Z,15Z)-Octadecatrienoic acid (R07860, EC 3.1.1.32). Catalysed by HRAS-like suppressor 3: 107293664, 107293665, 114923043, 114923310.
* Phosphatidylethanolamine <=> 1,2-Diacyl-sn-glycerol. Phosphatidylethanolamine + H2O <=> 1,2-Diacyl-sn-glycerol + Ethanolamine phosphate (R02052, EC 3.1.4.62). Catalysed by sphingomyelin synthase / ceramide phosphoethanolamine synthase / phosphatidylethanolamine phospholipase C: SGMS2 (107282562), SGMS1 (107285108); ceramide phosphoethanolamine synthase / phosphatidylethanolamine phospholipase C: SAMD8 (107298678).
* Phosphatidylethanolamine <=> Phosphatidyl-N-methylethanolamine. S-Adenosyl-L-methionine + Phosphatidylethanolamine <=> S-Adenosyl-L-homocysteine + Phosphatidyl-N-methylethanolamine (R02056, EC 2.1.1.17). Catalysed by phosphatidylethanolamine/phosphatidyl-N-methylethanolamine N-methyltransferase: PEMT (107289146).
* Phosphatidyl-N-methylethanolamine <=> Phosphatidyl-N-dimethylethanolamine. S-Adenosyl-L-methionine + Phosphatidyl-N-methylethanolamine <=> S-Adenosyl-L-homocysteine + Phosphatidyl-N-dimethylethanolamine (R03424, EC 2.1.1.71). Catalysed by phosphatidylethanolamine/phosphatidyl-N-methylethanolamine N-methyltransferase: PEMT.
* Phosphatidyl-N-dimethylethanolamine <=> Phosphatidylcholine. S-Adenosyl-L-methionine + Phosphatidyl-N-dimethylethanolamine <=> S-Adenosyl-L-homocysteine + Phosphatidylcholine (R01320, EC 2.1.1.71). Catalysed by phosphatidylethanolamine/phosphatidyl-N-methylethanolamine N-methyltransferase: PEMT.
* Phosphatidylethanolamine <=> 1,2-Diacyl-sn-glycerol. CDP-ethanolamine + 1,2-Diacyl-sn-glycerol <=> CMP + Phosphatidylethanolamine (R02057, EC 2.7.8.1). Catalysed by ethanolaminephosphotransferase: SELENOI (107291042).
* Phosphatidylserine <=> Phosphatidylethanolamine. Phosphatidylethanolamine + L-Serine <=> Phosphatidylserine + Ethanolamine (R07376, EC 2.7.8.29). Catalysed by phosphatidylserine synthase 2: PTDSS2 (107291107), 107300150.
* ADP <=> ATP. ATP + NDP <=> ADP + Nucleoside triphosphate (R00331, EC 2.7.4.6). Catalysed by nucleoside-diphosphate kinase: NME7 (107287467), 107288851, NME4 (107290323), NME3 (107293797), NME6 (107297334); adenylate/nucleoside-diphosphate kinase: AK9 (107298140).
* L-Ornithine <=> L-Glutamate 5-semialdehyde. L-Ornithine + 2-Oxoglutarate <=> L-Glutamate 5-semialdehyde + L-Glutamate (R00667, EC 2.6.1.13). Catalysed by ornithine--oxo-acid transaminase: OAT (107301459).
* L-Glutamate 5-semialdehyde <=> L-Glutamyl 5-phosphate. L-Glutamate 5-semialdehyde + Orthophosphate + NADP+ <=> L-Glutamyl 5-phosphate + NADPH + H+ (R03313, EC 1.2.1.41). Catalysed by delta-1-pyrroline-5-carboxylate synthetase: ALDH18A1.
* L-Ornithine <=> Putrescine. L-Ornithine <=> Putrescine + CO2 (R00670, EC 4.1.1.17). Catalysed by ornithine decarboxylase: ODC1 (107294079).
* N-Methylputrescine <=> 1-Methylpyrrolinium. N-Methylputrescine + Oxygen + H+ <=> 1-Methylpyrrolinium + Hydrogen peroxide + Ammonia (R04027, EC 1.4.3.21). Catalysed by primary-amine oxidase: 107285918, 107285919, 107288045, 107288048, 107288056.
* S-Adenosylmethioninamine + Putrescine <=> Spermidine. S-Adenosylmethioninamine + Putrescine <=> 5'-Methylthioadenosine + Spermidine (R01920, EC 2.5.1.16). Catalysed by spermidine synthase: SRM (107294605).
* sn-Glycerol 3-phosphate <=> Glycerone phosphate. sn-Glycerol 3-phosphate + NAD+ <=> Glycerone phosphate + NADH + H+ (R00842, EC 1.1.1.8). Catalysed by glycerol-3-phosphate dehydrogenase (NAD+): GPD1L (107284384), 107290271, GPD1 (107302714).
* sn-Glycerol 3-phosphate <=> Glycerone phosphate. sn-Glycerol 3-phosphate + FAD <=> Glycerone phosphate + FADH2 (R00848, EC 1.1.5.3). Catalysed by glycerol-3-phosphate dehydrogenase: GPD2 (107289584).
* sn-Glycerol 3-phosphate <=> 1-Acyl-sn-glycerol 3-phosphate. sn-Glycerol 3-phosphate + Acyl-CoA <=> 1-Acyl-sn-glycerol 3-phosphate + CoA (R00851, EC 2.3.1.15). Catalysed by glycerol-3-phosphate O-acyltransferase 1/2: GPAT2 (107283449), GPAM (107286249); glycerol-3-phosphate O-acyltransferase 3/4: GPAT4 (107287948), GPAT3 (107303179).
* D-Ribulose 5-phosphate <=> D-Xylulose 5-phosphate (R01529, EC 5.1.3.1). Catalysed by ribulose-phosphate 3-epimerase: RPE (107301941).
* 4-Hydroxy-3-polyprenylbenzoate <=> 3,4-Dihydroxy-5-polyprenylbenzoate. 4-Hydroxy-3-polyprenylbenzoate + 2 Reduced [2Fe-2S] ferredoxin + Oxygen + 2 H+ <=> 3,4-Dihydroxy-5-polyprenylbenzoate + 2 Oxidized [2Fe-2S] ferredoxin + H2O (R08770, EC 1.14.15.45). Catalysed by 4-hydroxy-3-polyprenylbenzoate 5-hydroxylase / 2-methoxy-6-polyprenylphenol 4-hydroxylase: COQ6 (107290489).
* 3,4-Dihydroxy-5-polyprenylbenzoate <=> 3-Methoxy-4-hydroxy-5-polyprenylbenzoate. 3,4-Dihydroxy-5-polyprenylbenzoate + S-Adenosyl-L-methionine <=> 3-Methoxy-4-hydroxy-5-polyprenylbenzoate + S-Adenosyl-L-homocysteine (R08771, EC 2.1.1.114). Catalysed by polyprenyldihydroxybenzoate methyltransferase / 3-demethylubiquinol 3-O-methyltransferase: 107291197.
* 3-Methoxy-4-hydroxy-5-polyprenylbenzoate <=> 2-Polyprenyl-6-methoxyphenol. 3-Methoxy-4-hydroxy-5-polyprenylbenzoate <=> 2-Polyprenyl-6-methoxyphenol + CO2 (R08772, EC 4.1.1.130). Catalysed by 4-hydroxy-3-methoxy-5-polyprenylbenzoate decarboxylase: COQ4 (107302936).
* 2-Polyprenyl-6-methoxyphenol <=> 2-Polyprenyl-6-methoxy-1,4-benzoquinone. 2-Polyprenyl-6-methoxyphenol + Oxygen <=> 2-Polyprenyl-6-methoxy-1,4-benzoquinone + H2O (R08773, EC 1.14.13.-). Catalysed by 4-hydroxy-3-polyprenylbenzoate 5-hydroxylase / 2-methoxy-6-polyprenylphenol 4-hydroxylase: COQ6.
* 2-Polyprenyl-6-methoxy-1,4-benzoquinone <=> 2-Polyprenyl-3-methyl-6-methoxy-1,4-benzoquinone. 2-Polyprenyl-6-methoxy-1,4-benzoquinone + S-Adenosyl-L-methionine <=> 2-Polyprenyl-3-methyl-6-methoxy-1,4-benzoquinone + S-Adenosyl-L-homocysteine (R08774). Catalysed by 2-methoxy-6-polyprenyl-1,4-benzoquinol methylase: COQ5.
* 2-Polyprenyl-3-methyl-6-methoxy-1,4-benzoquinone <=> 2-Polyprenyl-3-methyl-5-hydroxy-6-methoxy-1,4-benzoquinone. 2-Polyprenyl-3-methyl-6-methoxy-1,4-benzoquinone + Reduced acceptor + Oxygen <=> 2-Polyprenyl-3-methyl-5-hydroxy-6-methoxy-1,4-benzoquinone + Acceptor + H2O (R08775, EC 1.14.13.-). Catalysed by 3-demethoxyubiquinol 3-hydroxylase: COQ7.
* 2-Polyprenyl-3-methyl-5-hydroxy-6-methoxy-1,4-benzoquinone <=> Ubiquinone. 2-Polyprenyl-3-methyl-5-hydroxy-6-methoxy-1,4-benzoquinone + S-Adenosyl-L-methionine <=> Ubiquinone + S-Adenosyl-L-homocysteine (R08781, EC 2.1.1.64). Catalysed by polyprenyldihydroxybenzoate methyltransferase / 3-demethylubiquinol 3-O-methyltransferase: 107291197.
* 2-Polyprenyl-3-methyl-6-methoxy-1,4-benzoquinone <=> 2-Polyprenyl-3-methyl-5-hydroxy-6-methoxy-1,4-benzoquinone. 2-Polyprenyl-3-methyl-6-methoxy-1,4-benzoquinone + NADH + Oxygen <=> 2-Polyprenyl-3-methyl-5-hydroxy-6-methoxy-1,4-benzoquinone + NAD+ + H2O (R13408, EC 1.14.13.253). Catalysed by 3-demethoxyubiquinone 3-hydroxylase (NADH): COQ7.
* D-Fructose 6-phosphate <=> D-Fructose 1,6-bisphosphate. ATP + D-Fructose 6-phosphate <=> ADP + D-Fructose 1,6-bisphosphate (R00756, EC 2.7.1.11). Catalysed by 6-phosphofructokinase 1: PFKP (107283952), PFKL (107285874), PFKM (107288505).
* D-Fructose 1,6-bisphosphate <=> Glycerone phosphate + D-Glyceraldehyde 3-phosphate (R01068, EC 4.1.2.13). Catalysed by fructose-bisphosphate aldolase, class I: 107282704, ALDOB (107298174), 107298841.
* D-Glyceraldehyde 3-phosphate <=> Glycerone phosphate (R01015, EC 5.3.1.1). Catalysed by triosephosphate isomerase (TIM): TPI1 (107285775).
* D-Glyceraldehyde 3-phosphate <=> 3-Phospho-D-glyceroyl phosphate. D-Glyceraldehyde 3-phosphate + Orthophosphate + NAD+ <=> 3-Phospho-D-glyceroyl phosphate + NADH + H+ (R01061, EC 1.2.1.12). Catalysed by glyceraldehyde 3-phosphate dehydrogenase (phosphorylating): GAPDH (107285760); glyceraldehyde-3-phosphate dehydrogenase (phosphorylating), spermatogenic: GAPDHS (107292636).
* D-Glyceraldehyde 3-phosphate + D-Fructose 6-phosphate <=> D-Erythrose 4-phosphate + D-Xylulose 5-phosphate. D-Fructose 6-phosphate + D-Glyceraldehyde 3-phosphate <=> D-Erythrose 4-phosphate + D-Xylulose 5-phosphate (R01067, EC 2.2.1.1). Catalysed by transketolase: TKTL1 (107284217), TKT (107296045).
* D-Glyceraldehyde 3-phosphate + Sedoheptulose 7-phosphate <=> D-Xylulose 5-phosphate + D-Ribose 5-phosphate. Sedoheptulose 7-phosphate + D-Glyceraldehyde 3-phosphate <=> D-Ribose 5-phosphate + D-Xylulose 5-phosphate (R01641, EC 2.2.1.1). Catalysed by transketolase: TKTL1, TKT.
* D-Ribose 5-phosphate <=> 5-Phospho-alpha-D-ribose 1-diphosphate. ATP + D-Ribose 5-phosphate <=> AMP + 5-Phospho-alpha-D-ribose 1-diphosphate (R01049, EC 2.7.6.1). Catalysed by ribose-phosphate pyrophosphokinase: PRPS2 (107302469), PRPS1 (107303232).
* D-Ribose 5-phosphate <=> D-Ribulose 5-phosphate (R01056, EC 5.3.1.6). Catalysed by ribose 5-phosphate isomerase A: RPIA (107302386).
* D-Glyceraldehyde 3-phosphate + Sedoheptulose 7-phosphate <=> D-Erythrose 4-phosphate + D-Fructose 6-phosphate. Sedoheptulose 7-phosphate + D-Glyceraldehyde 3-phosphate <=> D-Erythrose 4-phosphate + D-Fructose 6-phosphate (R08575, EC 2.2.1.2). Catalysed by transaldolase: TALDO1 (107283926), 107301165.
* D-Fructose 6-phosphate <=> D-Fructose 1,6-bisphosphate. D-Fructose 1,6-bisphosphate + H2O <=> D-Fructose 6-phosphate + Orthophosphate (R00762, EC 3.1.3.11). Catalysed by fructose-1,6-bisphosphatase I: FBP1 (107291722), 107298632.
* L-2-Aminoadipate <=> 2-Oxoadipate. L-2-Aminoadipate + 2-Oxoglutarate <=> 2-Oxoadipate + L-Glutamate (R01939, EC 2.6.1.39). Catalysed by kynurenine/2-aminoadipate aminotransferase: AADAT (107286149).
* 2-Oxoadipate <=> Glutaryl-CoA. 2-Oxoadipate + CoA + NAD+ <=> Glutaryl-CoA + CO2 + NADH + H+ (R01933, EC 1.2.1.-). Catalysed by dihydrolipoyl dehydrogenase: DLD; 2-oxoglutarate dehydrogenase E2 component (dihydrolipoamide succinyltransferase): DLST; 2-oxoadipate dehydrogenase E1 component: DHTKD1 (107297191), 107300248.
